Metabolic pathways - Cellulomonas gilvus (part 1 of 6)
KEGG pathway cga01100
Organism: Cellulomonas gilvus (Prokaryotes > Bacteria > Actinomycetota > Cellulomonas)
Genes are placed on KEGG's reference pathway by orthology. The organism may not use every step.
Only part of this genome's gene assignments is listed here.
Class: Pathway map

Citrate cycle (TCA cycle, Krebs cycle) (module M00009, complete in this genome):
1. Acetyl-CoA + Oxaloacetate <=> Citrate. Citrate + CoA <=> Acetyl-CoA + H2O + Oxaloacetate (R00351, EC 2.3.3.1). Catalysed by citrate synthase: Celgi_0719.
2. Citrate <=> Isocitrate. Citrate <=> cis-Aconitate + H2O (R01325, EC 4.2.1.3). Catalysed by aconitate hydratase: Celgi_1469. Then: Isocitrate <=> cis-Aconitate + H2O (R01900, EC 4.2.1.3). Catalysed by aconitate hydratase: Celgi_1469. Alternatively: Citrate <=> Isocitrate (R01324, EC 4.2.1.3). Catalysed by aconitate hydratase: Celgi_1469.
3. Isocitrate <=> 2-Oxoglutarate. Isocitrate + NADP+ <=> Oxalosuccinate + NADPH + H+ (R01899, EC 1.1.1.42). Catalysed by isocitrate dehydrogenase: Celgi_0932. Then: Oxalosuccinate <=> 2-Oxoglutarate + CO2 (R00268, EC 1.1.1.42). Catalysed by isocitrate dehydrogenase: Celgi_0932. Alternatively: Isocitrate + NADP+ <=> 2-Oxoglutarate + CO2 + NADPH + H+ (R00267, EC 1.1.1.42). Catalysed by isocitrate dehydrogenase: Celgi_0932.
4. 2-Oxoglutarate + Enzyme N6-(lipoyl)lysine => [Dihydrolipoyllysine-residue succinyltransferase] S-succinyldihydrolipoyllysine. 2-Oxoglutarate + Thiamin diphosphate <=> 3-Carboxy-1-hydroxypropyl-ThPP + CO2 (R00621, EC 1.2.4.2). Catalysed by multifunctional 2-oxoglutarate metabolism enzyme: Celgi_2334. Then: 3-Carboxy-1-hydroxypropyl-ThPP + Enzyme N6-(lipoyl)lysine <=> [Dihydrolipoyllysine-residue succinyltransferase] S-succinyldihydrolipoyllysine + Thiamin diphosphate (R03316, EC 1.2.4.2). Catalysed by multifunctional 2-oxoglutarate metabolism enzyme: Celgi_2334. Alternatively: 2-Oxoglutarate + Enzyme N6-(lipoyl)lysine <=> [Dihydrolipoyllysine-residue succinyltransferase] S-succinyldihydrolipoyllysine + CO2 (R01700, EC 1.2.4.2). Catalysed by multifunctional 2-oxoglutarate metabolism enzyme: Celgi_2334.
5. [Dihydrolipoyllysine-residue succinyltransferase] S-succinyldihydrolipoyllysine => Succinyl-CoA + Enzyme N6-(dihydrolipoyl)lysine. Succinyl-CoA + Enzyme N6-(dihydrolipoyl)lysine <=> CoA + [Dihydrolipoyllysine-residue succinyltransferase] S-succinyldihydrolipoyllysine (R02570, EC 2.3.1.61). Catalysed by multifunctional 2-oxoglutarate metabolism enzyme: Celgi_2334.
6. Enzyme N6-(dihydrolipoyl)lysine <=> Enzyme N6-(lipoyl)lysine. Enzyme N6-(dihydrolipoyl)lysine + NAD+ <=> Enzyme N6-(lipoyl)lysine + NADH + H+ (R07618, EC 1.8.1.4). Catalysed by dihydrolipoyl dehydrogenase: Celgi_1398.
7. Succinyl-CoA <=> Succinate. ATP + Succinate + CoA <=> ADP + Orthophosphate + Succinyl-CoA (R00405, EC 6.2.1.5). Catalysed by succinyl-CoA synthetase alpha subunit: Celgi_0924; succinyl-CoA synthetase beta subunit: Celgi_0923.
8. Succinate <=> Fumarate. Quinone + Succinate <=> Hydroquinone + Fumarate (R02164, EC 1.3.5.1). Catalysed by succinate dehydrogenase flavoprotein subunit: Celgi_2524; succinate dehydrogenase iron-sulfur subunit: Celgi_2525; succinate dehydrogenase cytochrome b subunit: Celgi_2522; succinate dehydrogenase membrane anchor subunit: Celgi_2523.
9. Fumarate <=> (S)-Malate. (S)-Malate <=> Fumarate + H2O (R01082, EC 4.2.1.2). Catalysed by fumarate hydratase, class II: Celgi_0680.
10. (S)-Malate <=> Oxaloacetate. (S)-Malate + NAD+ <=> Oxaloacetate + NADH + H+ (R00342, EC 1.1.1.37). Catalysed by malate dehydrogenase: Celgi_0934, Celgi_1856. Alternatively: (S)-Malate + Quinone <=> Oxaloacetate + Hydroquinone (R00361, EC 1.1.5.4). Catalysed by malate dehydrogenase (quinone): Celgi_1685.

Pentose phosphate pathway (Pentose phosphate cycle) (module M00004, complete in this genome):
1. beta-D-Glucose 6-phosphate <=> D-Glucono-1,5-lactone 6-phosphate. beta-D-Glucose 6-phosphate + NADP+ <=> D-Glucono-1,5-lactone 6-phosphate + NADPH + H+ (R02736, EC 1.1.1.363, 1.1.1.49). Catalysed by glucose-6-phosphate 1-dehydrogenase: Celgi_1649. Alternatively: beta-D-Glucose 6-phosphate + NAD+ <=> D-Glucono-1,5-lactone 6-phosphate + NADH + H+ (R10907, EC 1.1.1.363). Catalysed by glucose-6-phosphate 1-dehydrogenase: Celgi_1649.
2. D-Glucono-1,5-lactone 6-phosphate <=> 6-Phospho-D-gluconate. D-Glucono-1,5-lactone 6-phosphate + H2O <=> 6-Phospho-D-gluconate (R02035, EC 3.1.1.31). Catalysed by 6-phosphogluconolactonase: Celgi_1647.
3. 6-Phospho-D-gluconate <=> D-Ribulose 5-phosphate. 6-Phospho-D-gluconate + NADP+ <=> D-Ribulose 5-phosphate + CO2 + NADPH + H+ (R01528, EC 1.1.1.44). Catalysed by 6-phosphogluconate dehydrogenase: Celgi_0003, Celgi_1489. Alternatively: 6-Phospho-D-gluconate + NAD+ <=> D-Ribulose 5-phosphate + CO2 + NADH + H+ (R10221, EC 1.1.1.343). Catalysed by 6-phosphogluconate dehydrogenase: Celgi_0003, Celgi_1489.
4. D-Ribulose 5-phosphate <=> D-Xylulose 5-phosphate (R01529, EC 5.1.3.1). Catalysed by ribulose-phosphate 3-epimerase: Celgi_1769.
5. From the product of step 3: D-Ribulose 5-phosphate <=> D-Ribose 5-phosphate. D-Ribose 5-phosphate <=> D-Ribulose 5-phosphate (R01056, EC 5.3.1.6). Catalysed by ribose 5-phosphate isomerase B: Celgi_2192.
6. D-Ribose 5-phosphate + D-Xylulose 5-phosphate <=> Sedoheptulose 7-phosphate + D-Glyceraldehyde 3-phosphate. Sedoheptulose 7-phosphate + D-Glyceraldehyde 3-phosphate <=> D-Ribose 5-phosphate + D-Xylulose 5-phosphate (R01641, EC 2.2.1.1). Catalysed by transketolase: Celgi_1651.
7. Sedoheptulose 7-phosphate + D-Glyceraldehyde 3-phosphate <=> D-Erythrose 4-phosphate + D-Fructose 6-phosphate (R08575, EC 2.2.1.2). Catalysed by transaldolase: Celgi_1650.
8. D-Erythrose 4-phosphate + D-Xylulose 5-phosphate <=> D-Fructose 6-phosphate + D-Glyceraldehyde 3-phosphate. D-Fructose 6-phosphate + D-Glyceraldehyde 3-phosphate <=> D-Erythrose 4-phosphate + D-Xylulose 5-phosphate (R01067, EC 2.2.1.1). Catalysed by transketolase: Celgi_1651.
9. D-Fructose 6-phosphate <=> alpha-D-Glucose 6-phosphate. alpha-D-Glucose 6-phosphate <=> D-Fructose 6-phosphate (R13199, EC 5.3.1.9). Catalysed by glucose-6-phosphate isomerase: Celgi_2247.
10. alpha-D-Glucose 6-phosphate <=> beta-D-Glucose 6-phosphate (R02739, EC 5.3.1.9). Catalysed by glucose-6-phosphate isomerase: Celgi_2247.

Valine/isoleucine biosynthesis, pyruvate => valine / 2-oxobutanoate => isoleucine (module M00019, complete in this genome):
1. Pyruvate <=> (S)-2-Acetolactate. (S)-2-Acetolactate + CO2 <=> 2 Pyruvate (R00226, EC 2.2.1.6). Catalysed by acetolactate synthase I/II/III large subunit: Celgi_2383; acetolactate synthase I/III small subunit: Celgi_2382.
2. (S)-2-Acetolactate <=> 3-Hydroxy-3-methyl-2-oxobutanoic acid (R05071, EC 1.1.1.86). Catalysed by ketol-acid reductoisomerase: Celgi_2381.
3. 3-Hydroxy-3-methyl-2-oxobutanoic acid => (R)-2,3-Dihydroxy-3-methylbutanoate. (R)-2,3-Dihydroxy-3-methylbutanoate + NADP+ <=> 3-Hydroxy-3-methyl-2-oxobutanoic acid + NADPH + H+ (R04440, EC 1.1.1.86). Catalysed by ketol-acid reductoisomerase: Celgi_2381.
- Alternative to steps 2-3: (S)-2-Acetolactate => (R)-2,3-Dihydroxy-3-methylbutanoate. (R)-2,3-Dihydroxy-3-methylbutanoate + NADP+ <=> (S)-2-Acetolactate + NADPH + H+ (R04439, EC 1.1.1.86). Catalysed by ketol-acid reductoisomerase: Celgi_2381.
4. (R)-2,3-Dihydroxy-3-methylbutanoate <=> 3-Methyl-2-oxobutanoic acid. (R)-2,3-Dihydroxy-3-methylbutanoate <=> 3-Methyl-2-oxobutanoic acid + H2O (R04441, EC 4.2.1.9). Catalysed by dihydroxy-acid dehydratase: Celgi_2391, Celgi_2395.
5. 3-Methyl-2-oxobutanoic acid <=> L-Valine. L-Valine + 2-Oxoglutarate <=> 3-Methyl-2-oxobutanoic acid + L-Glutamate (R01214, EC 2.6.1.42). Catalysed by branched-chain amino acid aminotransferase: Celgi_1567, Celgi_2378.
6. New starting compound: 2-Oxobutanoate <=> (S)-2-Aceto-2-hydroxybutanoate. Pyruvate + 2-Oxobutanoate <=> (S)-2-Aceto-2-hydroxybutanoate + CO2 (R08648, EC 2.2.1.6). Catalysed by acetolactate synthase I/II/III large subunit: Celgi_2383; acetolactate synthase I/III small subunit: Celgi_2382.
7. (S)-2-Aceto-2-hydroxybutanoate <=> (R)-3-Hydroxy-3-methyl-2-oxopentanoate (R05069, EC 1.1.1.86). Catalysed by ketol-acid reductoisomerase: Celgi_2381.
8. (R)-3-Hydroxy-3-methyl-2-oxopentanoate => (R)-2,3-Dihydroxy-3-methylpentanoate. (R)-2,3-Dihydroxy-3-methylpentanoate + NADP+ <=> (R)-3-Hydroxy-3-methyl-2-oxopentanoate + NADPH + H+ (R05068, EC 1.1.1.86). Catalysed by ketol-acid reductoisomerase: Celgi_2381.
9. (R)-2,3-Dihydroxy-3-methylpentanoate <=> (S)-3-Methyl-2-oxopentanoic acid. (R)-2,3-Dihydroxy-3-methylpentanoate <=> (S)-3-Methyl-2-oxopentanoic acid + H2O (R05070, EC 4.2.1.9). Catalysed by dihydroxy-acid dehydratase: Celgi_2391, Celgi_2395.
10. (S)-3-Methyl-2-oxopentanoic acid <=> L-Isoleucine. L-Isoleucine + 2-Oxoglutarate <=> (S)-3-Methyl-2-oxopentanoic acid + L-Glutamate (R02199, EC 2.6.1.42). Catalysed by branched-chain amino acid aminotransferase: Celgi_1567, Celgi_2378.

De novo purine biosynthesis, PRPP + glutamine => IMP (module M00048, complete in this genome):
1. 5-Phospho-alpha-D-ribose 1-diphosphate + L-Glutamine <=> 5-Phosphoribosylamine. 5-Phosphoribosylamine + Diphosphate + L-Glutamate <=> L-Glutamine + 5-Phospho-alpha-D-ribose 1-diphosphate + H2O (R01072, EC 2.4.2.14). Catalysed by amidophosphoribosyltransferase: Celgi_2717.
2. 5-Phosphoribosylamine <=> 5'-Phosphoribosylglycinamide. ATP + 5-Phosphoribosylamine + Glycine <=> ADP + Orthophosphate + 5'-Phosphoribosylglycinamide (R04144, EC 6.3.4.13). Catalysed by phosphoribosylamine---glycine ligase: Celgi_2751.
3. 5'-Phosphoribosylglycinamide <=> 5'-Phosphoribosyl-N-formylglycinamide. 10-Formyltetrahydrofolate + 5'-Phosphoribosylglycinamide <=> Tetrahydrofolate + 5'-Phosphoribosyl-N-formylglycinamide (R04325, EC 2.1.2.2). Catalysed by phosphoribosylglycinamide formyltransferase 1: Celgi_0927.
4. 5'-Phosphoribosyl-N-formylglycinamide <=> 2-(Formamido)-N1-(5'-phosphoribosyl)acetamidine. ATP + 5'-Phosphoribosyl-N-formylglycinamide + L-Glutamine + H2O <=> ADP + Orthophosphate + 2-(Formamido)-N1-(5'-phosphoribosyl)acetamidine + L-Glutamate (R04463, EC 6.3.5.3). Catalysed by phosphoribosylformylglycinamidine synthase subunit PurS: Celgi_2746; phosphoribosylformylglycinamidine synthase subunit PurQ / glutaminase: Celgi_2745; phosphoribosylformylglycinamidine synthase subunit PurL: Celgi_2726.
5. 2-(Formamido)-N1-(5'-phosphoribosyl)acetamidine <=> Aminoimidazole ribotide. ATP + 2-(Formamido)-N1-(5'-phosphoribosyl)acetamidine <=> ADP + Orthophosphate + Aminoimidazole ribotide (R04208, EC 6.3.3.1). Catalysed by phosphoribosylformylglycinamidine cyclo-ligase: Celgi_2716.
6. Aminoimidazole ribotide <=> 5-Carboxyamino-1-(5-phospho-D-ribosyl)imidazole. ATP + Aminoimidazole ribotide + HCO3- <=> ADP + Orthophosphate + 5-Carboxyamino-1-(5-phospho-D-ribosyl)imidazole (R07404, EC 6.3.4.18). Catalysed by 5-(carboxyamino)imidazole ribonucleotide synthase: Celgi_1068.
7. 5-Carboxyamino-1-(5-phospho-D-ribosyl)imidazole <=> 1-(5-Phospho-D-ribosyl)-5-amino-4-imidazolecarboxylate (R07405, EC 5.4.99.18). Catalysed by 5-(carboxyamino)imidazole ribonucleotide mutase: Celgi_1069.
8. 1-(5-Phospho-D-ribosyl)-5-amino-4-imidazolecarboxylate <=> 1-(5'-Phosphoribosyl)-5-amino-4-(N-succinocarboxamide)-imidazole. ATP + 1-(5-Phospho-D-ribosyl)-5-amino-4-imidazolecarboxylate + L-Aspartate <=> ADP + Orthophosphate + 1-(5'-Phosphoribosyl)-5-amino-4-(N-succinocarboxamide)-imidazole (R04591, EC 6.3.2.6). Catalysed by phosphoribosylaminoimidazole-succinocarboxamide synthase: Celgi_2749.
9. 1-(5'-Phosphoribosyl)-5-amino-4-(N-succinocarboxamide)-imidazole <=> 1-(5'-Phosphoribosyl)-5-amino-4-imidazolecarboxamide. 1-(5'-Phosphoribosyl)-5-amino-4-(N-succinocarboxamide)-imidazole <=> Fumarate + 1-(5'-Phosphoribosyl)-5-amino-4-imidazolecarboxamide (R04559, EC 4.3.2.2). Catalysed by adenylosuccinate lyase: Celgi_3099.
10. 1-(5'-Phosphoribosyl)-5-amino-4-imidazolecarboxamide <=> 1-(5'-Phosphoribosyl)-5-formamido-4-imidazolecarboxamide. 10-Formyltetrahydrofolate + 1-(5'-Phosphoribosyl)-5-amino-4-imidazolecarboxamide <=> Tetrahydrofolate + 1-(5'-Phosphoribosyl)-5-formamido-4-imidazolecarboxamide (R04560, EC 2.1.2.3). Catalysed by phosphoribosylaminoimidazolecarboxamide formyltransferase / IMP cyclohydrolase: Celgi_0928.
11. 1-(5'-Phosphoribosyl)-5-formamido-4-imidazolecarboxamide <=> IMP. IMP + H2O <=> 1-(5'-Phosphoribosyl)-5-formamido-4-imidazolecarboxamide (R01127, EC 3.5.4.10). Catalysed by phosphoribosylaminoimidazolecarboxamide formyltransferase / IMP cyclohydrolase: Celgi_0928.

Glycolysis (Embden-Meyerhof pathway), glucose => pyruvate (module M00001, complete in this genome):
1. alpha-D-Glucose <=> alpha-D-Glucose 6-phosphate. ATP + alpha-D-Glucose <=> ADP + alpha-D-Glucose 6-phosphate (R01786, EC 2.7.1.2). Catalysed by glucokinase: Celgi_1432, Celgi_2242. Alternatively: Polyphosphate + alpha-D-Glucose <=> Polyphosphate + alpha-D-Glucose 6-phosphate (R02189, EC 2.7.1.63). Catalysed by polyphosphate glucokinase: Celgi_0849, Celgi_1378.
2. alpha-D-Glucose 6-phosphate <=> D-Fructose 6-phosphate. Reaction R13199 (Celgi_2247), as in step 9 of module M00004.
3. D-Fructose 6-phosphate <=> D-Fructose 1,6-bisphosphate. ATP + D-Fructose 6-phosphate <=> ADP + D-Fructose 1,6-bisphosphate (R00756, EC 2.7.1.11). Catalysed by ATP-dependent phosphofructokinase / diphosphate-dependent phosphofructokinase: Celgi_1623, Celgi_2417.
4. D-Fructose 1,6-bisphosphate <=> Glycerone phosphate + D-Glyceraldehyde 3-phosphate (R01068, EC 4.1.2.13). Catalysed by fructose-bisphosphate aldolase, class II: Celgi_2759.
5. Glycerone phosphate <=> D-Glyceraldehyde 3-phosphate. D-Glyceraldehyde 3-phosphate <=> Glycerone phosphate (R01015, EC 5.3.1.1). Catalysed by triosephosphate isomerase (TIM): Celgi_1643.
6. D-Glyceraldehyde 3-phosphate <=> 3-Phospho-D-glyceroyl phosphate. D-Glyceraldehyde 3-phosphate + Orthophosphate + NAD+ <=> 3-Phospho-D-glyceroyl phosphate + NADH + H+ (R01061, EC 1.2.1.12). Catalysed by glyceraldehyde 3-phosphate dehydrogenase (phosphorylating): Celgi_1641.
7. 3-Phospho-D-glyceroyl phosphate <=> 3-Phospho-D-glycerate. ATP + 3-Phospho-D-glycerate <=> ADP + 3-Phospho-D-glyceroyl phosphate (R01512, EC 2.7.2.3). Catalysed by phosphoglycerate kinase: Celgi_1642.
8. 3-Phospho-D-glycerate <=> 2-Phospho-D-glycerate. 2-Phospho-D-glycerate <=> 3-Phospho-D-glycerate (R01518, EC 5.4.2.11). Catalysed by 2,3-bisphosphoglycerate-dependent phosphoglycerate mutase: Celgi_0384; 2,3-bisphosphoglycerate-dependent phosphoglycerate mutase: Celgi_0332.
9. 2-Phospho-D-glycerate <=> Phosphoenolpyruvate. 2-Phospho-D-glycerate <=> Phosphoenolpyruvate + H2O (R00658, EC 4.2.1.11). Catalysed by enolase 1/2/3: Celgi_0633.
10. Phosphoenolpyruvate <=> Pyruvate. ATP + Pyruvate <=> ADP + Phosphoenolpyruvate (R00200, EC 2.7.1.40). Catalysed by pyruvate kinase: Celgi_1815.

Histidine biosynthesis, PRPP => histidine (module M00026, complete in this genome):
1. 5-Phospho-alpha-D-ribose 1-diphosphate <=> 1-(5-Phospho-D-ribosyl)-ATP. 1-(5-Phospho-D-ribosyl)-ATP + Diphosphate <=> ATP + 5-Phospho-alpha-D-ribose 1-diphosphate (R01071, EC 2.4.2.17). Catalysed by ATP phosphoribosyltransferase: Celgi_1762.
2. 1-(5-Phospho-D-ribosyl)-ATP <=> Phosphoribosyl-AMP. 1-(5-Phospho-D-ribosyl)-ATP + H2O <=> Phosphoribosyl-AMP + Diphosphate (R04035, EC 3.6.1.31). Catalysed by phosphoribosyl-ATP pyrophosphohydrolase: Celgi_1763.
3. Phosphoribosyl-AMP <=> 5-(5-Phospho-D-ribosylaminoformimino)-1-(5-phosphoribosyl)-imidazole-4-carboxamide. Phosphoribosyl-AMP + H2O <=> 5-(5-Phospho-D-ribosylaminoformimino)-1-(5-phosphoribosyl)-imidazole-4-carboxamide (R04037, EC 3.5.4.19). Catalysed by phosphoribosyl-AMP cyclohydrolase: Celgi_1828.
4. 5-(5-Phospho-D-ribosylaminoformimino)-1-(5-phosphoribosyl)-imidazole-4-carboxamide <=> N-(5'-Phospho-D-1'-ribulosylformimino)-5-amino-1-(5''-phospho-D-ribosyl)-4-imidazolecarboxamide (R04640, EC 5.3.1.16). Catalysed by phosphoribosyl isomerase A: Celgi_1975.
5. N-(5'-Phospho-D-1'-ribulosylformimino)-5-amino-1-(5''-phospho-D-ribosyl)-4-imidazolecarboxamide <=> D-erythro-1-(Imidazol-4-yl)glycerol 3-phosphate. N-(5'-Phospho-D-1'-ribulosylformimino)-5-amino-1-(5''-phospho-D-ribosyl)-4-imidazolecarboxamide + L-Glutamine <=> D-erythro-1-(Imidazol-4-yl)glycerol 3-phosphate + 1-(5'-Phosphoribosyl)-5-amino-4-imidazolecarboxamide + L-Glutamate (R04558, EC 4.3.2.10). Catalysed by imidazole glycerol-phosphate synthase subunit HisF: Celgi_1832; imidazole glycerol-phosphate synthase subunit HisH: Celgi_1976.
6. D-erythro-1-(Imidazol-4-yl)glycerol 3-phosphate <=> 3-(Imidazol-4-yl)-2-oxopropyl phosphate. D-erythro-1-(Imidazol-4-yl)glycerol 3-phosphate <=> 3-(Imidazol-4-yl)-2-oxopropyl phosphate + H2O (R03457, EC 4.2.1.19). Catalysed by imidazoleglycerol-phosphate dehydratase: Celgi_1980.
7. 3-(Imidazol-4-yl)-2-oxopropyl phosphate <=> L-Histidinol phosphate. L-Histidinol phosphate + 2-Oxoglutarate <=> 3-(Imidazol-4-yl)-2-oxopropyl phosphate + L-Glutamate (R03243, EC 2.6.1.9). Catalysed by histidinol-phosphate aminotransferase: Celgi_1981, Celgi_3092.
8. L-Histidinol phosphate <=> L-Histidinol. L-Histidinol phosphate + H2O <=> L-Histidinol + Orthophosphate (R03013, EC 3.1.3.15). Catalysed by histidinol-phosphatase: Celgi_2349.
9. L-Histidinol <=> L-Histidinal. L-Histidinol + NAD+ <=> L-Histidinal + NADH + H+ (R03012, EC 1.1.1.23). Catalysed by histidinol dehydrogenase: Celgi_1982.
10. L-Histidinal <=> L-Histidine. L-Histidinal + H2O + NAD+ <=> L-Histidine + NADH + H+ (R01163, EC 1.1.1.23). Catalysed by histidinol dehydrogenase: Celgi_1982.

Lysine biosynthesis, succinyl-DAP pathway, aspartate => lysine (module M00016, complete in this genome):
1. L-Aspartate <=> 4-Phospho-L-aspartate. ATP + L-Aspartate <=> ADP + 4-Phospho-L-aspartate (R00480, EC 2.7.2.4). Catalysed by aspartate kinase: Celgi_2848.
2. 4-Phospho-L-aspartate <=> L-Aspartate 4-semialdehyde. L-Aspartate 4-semialdehyde + Orthophosphate + NADP+ <=> 4-Phospho-L-aspartate + NADPH + H+ (R02291, EC 1.2.1.11). Catalysed by aspartate-semialdehyde dehydrogenase: Celgi_2847.
3. L-Aspartate 4-semialdehyde <=> (2S,4S)-4-Hydroxy-2,3,4,5-tetrahydrodipicolinate. L-Aspartate 4-semialdehyde + Pyruvate <=> (2S,4S)-4-Hydroxy-2,3,4,5-tetrahydrodipicolinate + H2O (R10147, EC 4.3.3.7). Catalysed by 4-hydroxy-tetrahydrodipicolinate synthase: Celgi_2059.
4. (2S,4S)-4-Hydroxy-2,3,4,5-tetrahydrodipicolinate <=> 2,3,4,5-Tetrahydrodipicolinate. 2,3,4,5-Tetrahydrodipicolinate + NAD+ + H2O <=> (2S,4S)-4-Hydroxy-2,3,4,5-tetrahydrodipicolinate + NADH + H+ (R04198, EC 1.17.1.8). Catalysed by 4-hydroxy-tetrahydrodipicolinate reductase: Celgi_2067. Alternatively: 2,3,4,5-Tetrahydrodipicolinate + NADP+ + H2O <=> (2S,4S)-4-Hydroxy-2,3,4,5-tetrahydrodipicolinate + NADPH + H+ (R04199, EC 1.17.1.8). Catalysed by 4-hydroxy-tetrahydrodipicolinate reductase: Celgi_2067.
5. 2,3,4,5-Tetrahydrodipicolinate <=> N-Succinyl-2-L-amino-6-oxoheptanedioate. Succinyl-CoA + 2,3,4,5-Tetrahydrodipicolinate + H2O <=> CoA + N-Succinyl-2-L-amino-6-oxoheptanedioate (R04365, EC 2.3.1.117). Catalysed by 2,3,4,5-tetrahydropyridine-2,6-dicarboxylate N-succinyltransferase: Celgi_0722.
6. N-Succinyl-2-L-amino-6-oxoheptanedioate <=> N-Succinyl-LL-2,6-diaminoheptanedioate. N-Succinyl-LL-2,6-diaminoheptanedioate + 2-Oxoglutarate <=> N-Succinyl-2-L-amino-6-oxoheptanedioate + L-Glutamate (R04475, EC 2.6.1.17). Catalysed by acetylornithine/N-succinyldiaminopimelate aminotransferase: Celgi_1951; N-succinyldiaminopimelate aminotransferase: Celgi_2490.
7. N-Succinyl-LL-2,6-diaminoheptanedioate <=> LL-2,6-Diaminoheptanedioate. N-Succinyl-LL-2,6-diaminoheptanedioate + H2O <=> Succinate + LL-2,6-Diaminoheptanedioate (R02734, EC 3.5.1.18). Catalysed by succinyl-diaminopimelate desuccinylase: Celgi_2541.
8. LL-2,6-Diaminoheptanedioate <=> meso-2,6-Diaminoheptanedioate (R02735, EC 5.1.1.7). Catalysed by diaminopimelate epimerase: Celgi_2029.
9. meso-2,6-Diaminoheptanedioate <=> L-Lysine. meso-2,6-Diaminoheptanedioate <=> L-Lysine + CO2 (R00451, EC 4.1.1.20). Catalysed by diaminopimelate decarboxylase: Celgi_2481.

Methionine biosynthesis, aspartate => homoserine => methionine (module M00017, complete in this genome):
1. L-Aspartate <=> 4-Phospho-L-aspartate. Reaction R00480 (Celgi_2848), as in step 1 of module M00016.
2. 4-Phospho-L-aspartate <=> L-Aspartate 4-semialdehyde. Reaction R02291 (Celgi_2847), as in step 2 of module M00016.
3. L-Aspartate 4-semialdehyde <=> L-Homoserine. L-Homoserine + NAD+ <=> L-Aspartate 4-semialdehyde + NADH + H+ (R01773, EC 1.1.1.3). Catalysed by homoserine dehydrogenase: Celgi_2480. Alternatively: L-Homoserine + NADP+ <=> L-Aspartate 4-semialdehyde + NADPH + H+ (R01775, EC 1.1.1.3). Catalysed by homoserine dehydrogenase: Celgi_2480.
4. L-Homoserine <=> O-Succinyl-L-homoserine. Succinyl-CoA + L-Homoserine <=> CoA + O-Succinyl-L-homoserine (R01777, EC 2.3.1.46). Catalysed by homoserine O-acetyltransferase/O-succinyltransferase: Celgi_0347.
5. O-Succinyl-L-homoserine <=> L-Cystathionine. O-Succinyl-L-homoserine + L-Cysteine <=> L-Cystathionine + Succinate (R03260, EC 2.5.1.48). Catalysed by cystathionine gamma-synthase: Celgi_1153, Celgi_1364.
6. From the product of step 3: L-Homoserine <=> O-Phospho-L-homoserine. ATP + L-Homoserine <=> ADP + O-Phospho-L-homoserine (R01771, EC 2.7.1.39). Catalysed by homoserine kinase: Celgi_2478.
7. O-Phospho-L-homoserine <=> L-Cystathionine. Reaction R13363.
8. L-Cystathionine <=> L-Homocysteine. L-Cystathionine + H2O <=> L-Homocysteine + Ammonia + Pyruvate (R01286, EC 4.4.1.13). Catalysed by cysteine-S-conjugate beta-lyase: Celgi_0093.
9. L-Homocysteine <=> L-Methionine. 5-Methyltetrahydropteroyltri-L-glutamate + L-Homocysteine <=> Tetrahydropteroyltri-L-glutamate + L-Methionine (R04405, EC 2.1.1.14). Catalysed by 5-methyltetrahydropteroyltriglutamate--homocysteine methyltransferase: Celgi_0094.

C5 isoprenoid biosynthesis, non-mevalonate pathway (module M00096, complete in this genome):
1. D-Glyceraldehyde 3-phosphate + Pyruvate <=> 1-Deoxy-D-xylulose 5-phosphate. Pyruvate + D-Glyceraldehyde 3-phosphate <=> 1-Deoxy-D-xylulose 5-phosphate + CO2 (R05636, EC 2.2.1.7). Catalysed by 1-deoxy-D-xylulose-5-phosphate synthase: Celgi_1479.
2. 1-Deoxy-D-xylulose 5-phosphate <=> 2-C-Methyl-D-erythritol 4-phosphate. 2-C-Methyl-D-erythritol 4-phosphate + NADP+ <=> 1-Deoxy-D-xylulose 5-phosphate + NADPH + H+ (R05688, EC 1.1.1.267). Catalysed by 1-deoxy-D-xylulose-5-phosphate reductoisomerase: Celgi_2091.
3. 2-C-Methyl-D-erythritol 4-phosphate <=> 4-(Cytidine 5'-diphospho)-2-C-methyl-D-erythritol. 2-C-Methyl-D-erythritol 4-phosphate + CTP <=> 4-(Cytidine 5'-diphospho)-2-C-methyl-D-erythritol + Diphosphate (R05633, EC 2.7.7.60). Catalysed by 2-C-methyl-D-erythritol 4-phosphate cytidylyltransferase: Celgi_0394.
4. 4-(Cytidine 5'-diphospho)-2-C-methyl-D-erythritol <=> 2-Phospho-4-(cytidine 5'-diphospho)-2-C-methyl-D-erythritol. 4-(Cytidine 5'-diphospho)-2-C-methyl-D-erythritol + ATP <=> 2-Phospho-4-(cytidine 5'-diphospho)-2-C-methyl-D-erythritol + ADP (R05634, EC 2.7.1.148). Catalysed by 4-diphosphocytidyl-2-C-methyl-D-erythritol kinase: Celgi_0585.
5. 2-Phospho-4-(cytidine 5'-diphospho)-2-C-methyl-D-erythritol <=> 2-C-Methyl-D-erythritol 2,4-cyclodiphosphate. 2-Phospho-4-(cytidine 5'-diphospho)-2-C-methyl-D-erythritol <=> 2-C-Methyl-D-erythritol 2,4-cyclodiphosphate + CMP (R05637, EC 4.6.1.12). Catalysed by 2-C-methyl-D-erythritol 2,4-cyclodiphosphate synthase: Celgi_0395.
6. 2-C-Methyl-D-erythritol 2,4-cyclodiphosphate <=> 1-Hydroxy-2-methyl-2-butenyl 4-diphosphate. 2-C-Methyl-D-erythritol 2,4-cyclodiphosphate + 2 Reduced ferredoxin <=> 1-Hydroxy-2-methyl-2-butenyl 4-diphosphate + H2O + 2 Oxidized ferredoxin (R08689, EC 1.17.7.1). Catalysed by (E)-4-hydroxy-3-methylbut-2-enyl-diphosphate synthase: Celgi_2087. Alternatively: 1-Hydroxy-2-methyl-2-butenyl 4-diphosphate + H2O + Oxidized flavodoxin <=> 2-C-Methyl-D-erythritol 2,4-cyclodiphosphate + Reduced flavodoxin (R10859, EC 1.17.7.3). Catalysed by (E)-4-hydroxy-3-methylbut-2-enyl-diphosphate synthase: Celgi_2087.
7. 1-Hydroxy-2-methyl-2-butenyl 4-diphosphate <=> Isopentenyl diphosphate. 1-Hydroxy-2-methyl-2-butenyl 4-diphosphate + 2 Reduced ferredoxin + 2 H+ <=> Isopentenyl diphosphate + 2 Oxidized ferredoxin + H2O (R05884, EC 1.17.7.4). Catalysed by 4-hydroxy-3-methylbut-2-en-1-yl diphosphate reductase: Celgi_0690.
8. Isopentenyl diphosphate <=> Dimethylallyl diphosphate (R01123, EC 5.3.3.2). Catalysed by isopentenyl-diphosphate Delta-isomerase: Celgi_1517.

Heme biosynthesis, bacteria, glutamyl-tRNA => coproporphyrin III => heme (module M00926, complete in this genome):
1. L-Glutamyl-tRNA(Glu) <=> (S)-4-Amino-5-oxopentanoate. L-Glutamyl-tRNA(Glu) + NADPH + H+ <=> (S)-4-Amino-5-oxopentanoate + tRNA(Glu) + NADP+ (R04109, EC 1.2.1.70). Catalysed by glutamyl-tRNA reductase: Celgi_3101.
2. (S)-4-Amino-5-oxopentanoate <=> 5-Aminolevulinate. 5-Aminolevulinate <=> (S)-4-Amino-5-oxopentanoate (R02272, EC 5.4.3.8). Catalysed by glutamate-1-semialdehyde 2,1-aminomutase: Celgi_3107.
3. 5-Aminolevulinate <=> Porphobilinogen. 2 5-Aminolevulinate <=> Porphobilinogen + 2 H2O (R00036, EC 4.2.1.24). Catalysed by porphobilinogen synthase: Celgi_3106.
4. Porphobilinogen <=> Hydroxymethylbilane. 4 Porphobilinogen + H2O <=> Hydroxymethylbilane + 4 Ammonia (R00084, EC 2.5.1.61). Catalysed by hydroxymethylbilane synthase: Celgi_3104.
5. Hydroxymethylbilane <=> Uroporphyrinogen III. Hydroxymethylbilane <=> Uroporphyrinogen III + H2O (R03165, EC 4.2.1.75). Catalysed by uroporphyrinogen-III synthase: Celgi_1034, Celgi_3105.
6. Uroporphyrinogen III <=> Coproporphyrinogen III. Uroporphyrinogen III <=> Coproporphyrinogen III + 4 CO2 (R03197, EC 4.1.1.37). Catalysed by uroporphyrinogen decarboxylase: Celgi_3102.
7. Coproporphyrinogen III <=> Coproporphyrin III. Coproporphyrinogen III + 3 Oxygen <=> Coproporphyrin III + 3 Hydrogen peroxide (R04178, EC 1.3.3.15). Catalysed by protoporphyrinogen/coproporphyrinogen III oxidase: Celgi_3103.
8. Coproporphyrin III <=> Fe-coproporphyrin III. Fe-coproporphyrin III + 2 H+ <=> Coproporphyrin III + Fe2+ (R11329, EC 4.99.1.9). Catalysed by protoporphyrin/coproporphyrin ferrochelatase: Celgi_1048.
9. Fe-coproporphyrin III <=> Heme. Fe-coproporphyrin III + 2 Hydrogen peroxide <=> Heme + 2 CO2 + 4 H2O (R11522, EC 1.3.98.5). Catalysed by hydrogen peroxide-dependent heme synthase: Celgi_1049.

Deoxyribonucleotide biosynthesis, ADP/GDP/CDP/UDP => dATP/dGTP/dCTP/dUTP (module M00053, complete in this genome):
1. ADP <=> dADP. dADP + Thioredoxin disulfide + H2O <=> Thioredoxin + ADP (R02017, EC 1.17.4.1). Catalysed by ribonucleoside-diphosphate reductase alpha chain: Celgi_2926; ribonucleoside-diphosphate reductase beta chain: Celgi_2924.
2. dADP <=> dATP. ATP + dADP <=> ADP + dATP (R01137, EC 2.7.4.6). Catalysed by nucleoside-diphosphate kinase: Celgi_2121.
3. New starting compound: GDP <=> dGDP. dGDP + Thioredoxin disulfide + H2O <=> GDP + Thioredoxin (R02019, EC 1.17.4.1). Catalysed by ribonucleoside-diphosphate reductase alpha chain: Celgi_2926; ribonucleoside-diphosphate reductase beta chain: Celgi_2924.
4. dGDP <=> dGTP. ATP + dGDP <=> ADP + dGTP (R01857, EC 2.7.4.6). Catalysed by nucleoside-diphosphate kinase: Celgi_2121.
5. New starting compound: CDP <=> dCDP. dCDP + Thioredoxin disulfide + H2O <=> Thioredoxin + CDP (R02024, EC 1.17.4.1). Catalysed by ribonucleoside-diphosphate reductase alpha chain: Celgi_2926; ribonucleoside-diphosphate reductase beta chain: Celgi_2924.
6. dCDP <=> dCTP. ATP + dCDP <=> ADP + dCTP (R02326, EC 2.7.4.6). Catalysed by nucleoside-diphosphate kinase: Celgi_2121.
7. New starting compound: UDP <=> dUDP. dUDP + Thioredoxin disulfide + H2O <=> Thioredoxin + UDP (R02018, EC 1.17.4.1). Catalysed by ribonucleoside-diphosphate reductase alpha chain: Celgi_2926; ribonucleoside-diphosphate reductase beta chain: Celgi_2924.
8. dUDP <=> dUTP. ATP + dUDP <=> ADP + dUTP (R02331, EC 2.7.4.6). Catalysed by nucleoside-diphosphate kinase: Celgi_2121.

Siroheme biosynthesis, glutamyl-tRNA => siroheme (module M00846, complete in this genome):
1. L-Glutamyl-tRNA(Glu) <=> (S)-4-Amino-5-oxopentanoate. Reaction R04109 (Celgi_3101), as in step 1 of module M00926.
2. (S)-4-Amino-5-oxopentanoate <=> 5-Aminolevulinate. Reaction R02272 (Celgi_3107), as in step 2 of module M00926.
3. 5-Aminolevulinate <=> Porphobilinogen. Reaction R00036 (Celgi_3106), as in step 3 of module M00926.
4. Porphobilinogen <=> Hydroxymethylbilane. Reaction R00084 (Celgi_3104), as in step 4 of module M00926.
5. Hydroxymethylbilane <=> Uroporphyrinogen III. Reaction R03165 (Celgi_1034, Celgi_3105), as in step 5 of module M00926.
6. Uroporphyrinogen III <=> Precorrin 2. 2 S-Adenosyl-L-methionine + Uroporphyrinogen III <=> 2 S-Adenosyl-L-homocysteine + Precorrin 2 (R03194, EC 2.1.1.107). Catalysed by uroporphyrin-III C-methyltransferase / precorrin-2 dehydrogenase / sirohydrochlorin ferrochelatase: Celgi_1033, Celgi_1493.
7. Precorrin 2 <=> Sirohydrochlorin. Precorrin 2 + NAD+ <=> Sirohydrochlorin + NADH + H+ (R03947, EC 1.3.1.76). Catalysed by uroporphyrin-III C-methyltransferase / precorrin-2 dehydrogenase / sirohydrochlorin ferrochelatase: Celgi_1033, Celgi_1493.
8. Sirohydrochlorin <=> Siroheme. Siroheme + 2 H+ <=> Fe2+ + Sirohydrochlorin (R02864, EC 4.99.1.4). Catalysed by uroporphyrin-III C-methyltransferase / precorrin-2 dehydrogenase / sirohydrochlorin ferrochelatase: Celgi_1033, Celgi_1493.

UDP-MurNAc biosynthesis, Fru-6P => UDP-MurNAc (module M00995, complete in this genome):
1. D-Fructose 6-phosphate <=> D-Glucosamine 6-phosphate. L-Glutamine + D-Fructose 6-phosphate <=> L-Glutamate + D-Glucosamine 6-phosphate (R00768, EC 2.6.1.16). Catalysed by glutamine---fructose-6-phosphate transaminase (isomerizing): Celgi_0862.
2. D-Glucosamine 6-phosphate <=> alpha-D-Glucosamine 1-phosphate. alpha-D-Glucosamine 1-phosphate <=> D-Glucosamine 6-phosphate (R02060, EC 5.4.2.10). Catalysed by phosphoglucosamine mutase: Celgi_0858.
3. alpha-D-Glucosamine 1-phosphate <=> N-Acetyl-alpha-D-glucosamine 1-phosphate. Acetyl-CoA + alpha-D-Glucosamine 1-phosphate <=> CoA + N-Acetyl-alpha-D-glucosamine 1-phosphate (R05332, EC 2.3.1.157). Catalysed by bifunctional UDP-N-acetylglucosamine pyrophosphorylase / glucosamine-1-phosphate N-acetyltransferase: Celgi_0596.
4. N-Acetyl-alpha-D-glucosamine 1-phosphate <=> UDP-N-acetyl-alpha-D-glucosamine. UTP + N-Acetyl-alpha-D-glucosamine 1-phosphate <=> Diphosphate + UDP-N-acetyl-alpha-D-glucosamine (R00416, EC 2.7.7.23). Catalysed by bifunctional UDP-N-acetylglucosamine pyrophosphorylase / glucosamine-1-phosphate N-acetyltransferase: Celgi_0596.
5. UDP-N-acetyl-alpha-D-glucosamine <=> UDP-N-acetyl-3-(1-carboxyvinyl)-D-glucosamine. Phosphoenolpyruvate + UDP-N-acetyl-alpha-D-glucosamine <=> UDP-N-acetyl-3-(1-carboxyvinyl)-D-glucosamine + Orthophosphate (R00660, EC 2.5.1.7). Catalysed by UDP-N-acetylglucosamine 1-carboxyvinyltransferase: Celgi_1150.
